S1SBMLmodel (Benjamin-Reyes-S/MitoCore-curation-workflow): FA synthesis - cytosolic
Organism: Homo sapiens
32 reactions and 8 genes.

1. ACCOAC ATP + Acetyl-CoA + HCO3- --> ADP + Orthophosphate + Malonyl-CoA (ACCOAC), EC 6.4.1.2
   ATP + HCO3- + Acetyl-CoA -> H + ADP + Orthophosphate + Malonyl-CoA  (cytosol)
   Genes: ACACA or ACACB

2. MCOATA Malonyl-CoA + Acyl-carrier protein --> CoA + Malonyl-[acyl-carrier protein] (MCOATA), EC 2.3.1.39, 2.3.1.0, 2.3.1.85, 2.3.1.86
   Malonyl-CoA + acyl carrier protein <-> CoA + Malonyl-[acyl-carrier protein]  (cytosol)
   Genes: FASN or MCAT

3. r0678 Acetyl-[acyl-carrier protein] + Malonyl-[acyl-carrier protein] --> Acetoacetyl-[acp] + CO2 + Acyl-carrier protein (r0678), EC 2.3.1.85
   H + Acetyl-ACP + Malonyl-[acyl-carrier protein] -> CO2 + acyl carrier protein + Acetoacetyl-ACP  (cytosol)
   Genes: FASN or OXSM

4. ACOATA Acetyl-CoA + Acyl-carrier protein --> CoA + Acetyl-[acyl-carrier protein] (ACOATA), EC 2.3.1.38, 2.3.1.179, 2.3.1.180, 2.3.1.41, 2.3.1.85, 2.3.1.86
   Acetyl-CoA + acyl carrier protein -> CoA + Acetyl-ACP  (cytosol)
   Genes: FASN

5. r0691 (3R)-3-Hydroxybutanoyl-[acyl-carrier protein] + NADP+ --> Acetoacetyl-[acp] + NADPH + H+ (r0691), EC 2.3.1.85
   NADP + (R)-3-Hydroxybutanoyl-ACP <-> H + NADPH + Acetoacetyl-ACP  (cytosol)
   Genes: FASN

6. r0760 Butyryl-[acp] + Malonyl-[acyl-carrier protein] --> 3-Oxohexanoyl-[acp] + CO2 + Acyl-carrier protein (r0760), EC 2.3.1.85
   H + Malonyl-[acyl-carrier protein] + Butyryl-ACP -> CO2 + acyl carrier protein + 3-Oxohexanoyl-ACP  (cytosol)
   Genes: FASN or OXSM

7. r0761 (R)-3-Hydroxyhexanoyl-[acp] + NADP+ --> 3-Oxohexanoyl-[acp] + NADPH + H+ (r0761), EC 2.3.1.85
   NADP + D-3-Hydroxyhexanoyl-ACP <-> H + NADPH + 3-Oxohexanoyl-ACP  (cytosol)
   Genes: FASN

8. r0764 Hexanoyl-[acp] + Malonyl-[acyl-carrier protein] --> 3-Oxooctanoyl-[acp] + CO2 + Acyl-carrier protein (r0764), EC 2.3.1.85
   H + Malonyl-[acyl-carrier protein] + Hexanoyl-ACP -> CO2 + acyl carrier protein + 3-Oxooctanoyl-ACP  (cytosol)
   Genes: FASN or OXSM

9. r0694 (3R)-3-Hydroxyoctanoyl-[acyl-carrier protein] + NADP+ --> 3-Oxooctanoyl-[acp] + NADPH + H+ (r0694), EC 2.3.1.85
   NADP + (R)-3-Hydroxyoctanoyl-ACP <-> H + NADPH + 3-Oxooctanoyl-ACP  (cytosol)
   Genes: FASN

10. r0766 Octanoyl-[acp] + Malonyl-[acyl-carrier protein] --> 3-Oxodecanoyl-[acp] + CO2 + Acyl-carrier protein (r0766), EC 2.3.1.85
   H + Malonyl-[acyl-carrier protein] + Octanoyl-ACP -> CO2 + acyl carrier protein + 3-Oxodecanoyl-ACP  (cytosol)
   Genes: FASN or OXSM

11. r0692 (3R)-3-Hydroxydecanoyl-[acyl-carrier protein] + NADP+ --> 3-Oxodecanoyl-[acp] + NADPH (r0692), EC 2.3.1.85
   NADP + (R)-3-Hydroxydecanoyl-ACP <-> H + NADPH + 3-Oxodecanoyl-ACP  (cytosol)
   Genes: FASN

12. r0768 Decanoyl-[acp] + Malonyl-[acyl-carrier protein] --> 3-Oxododecanoyl-[acp] + CO2 + Acyl-carrier protein (r0768), EC 2.3.1.85
   H + Malonyl-[acyl-carrier protein] + Decanoyl-ACP -> CO2 + acyl carrier protein + 3-Oxododecanoyl-ACP  (cytosol)
   Genes: FASN or OXSM

13. r0769 (R)-3-Hydroxydodecanoyl-[acp] + NADP+ --> 3-Oxododecanoyl-[acp] + NADPH + H+ (r0769), EC 2.3.1.85
   NADP + D-3-Hydroxydodecanoyl-ACP <-> H + NADPH + 3-Oxododecanoyl-ACP  (cytosol)
   Genes: FASN

14. r0713 Dodecanoyl-[acyl-carrier protein] + Malonyl-[acyl-carrier protein] --> 3-Oxotetradecanoyl-[acp] + CO2 + Acyl-carrier protein (r0713), EC 2.3.1.85
   H + Dodecanoyl-ACP + Malonyl-[acyl-carrier protein] -> CO2 + acyl carrier protein + 3-Oxotetradecanoyl-ACP  (cytosol)
   Genes: FASN or OXSM

15. r0701 (3R)-3-Hydroxytetradecanoyl-[acyl-carrier protein] + NADP+ --> 3-Oxotetradecanoyl-[acp] + NADPH + H+ (r0701), EC 2.3.1.85
   NADP + (R)-3-Hydroxytetradecanoyl-ACP <-> NADPH + 3-Oxotetradecanoyl-ACP  (cytosol)
   Genes: FASN

16. r0772 Tetradecanoyl-[acp] + Malonyl-[acyl-carrier protein] --> 3-Oxohexadecanoyl-[acp] + CO2 + Acyl-carrier protein (r0772), EC 2.3.1.85
   H + Myristoyl-ACP + Malonyl-[acyl-carrier protein] -> CO2 + acyl carrier protein + 3-Oxohexadecanoyl-ACP  (cytosol)
   Genes: FASN or OXSM

17. r0696 (3R)-3-Hydroxypalmitoyl-[acyl-carrier protein] + NADP+ --> 3-Oxohexadecanoyl-[acp] + NADPH + H+ (r0696), EC 2.3.1.85
   NADP + (R)-3-Hydroxypalmitoyl-ACP <-> H + NADPH + 3-Oxohexadecanoyl-ACP  (cytosol)
   Genes: FASN

18. r0681 3R)-3-Hydroxybutanoyl-[acyl-carrier protein] --> But-2-enoyl-[acyl-carrier protein] + H2O (r0681), EC 2.3.1.85
   (R)-3-Hydroxybutanoyl-ACP <-> H2O + But-2-enoyl-ACP  (cytosol)
   Genes: FASN

19. r0682 Butyryl-[acp] + NADP+ --> But-2-enoyl-[acyl-carrier protein] + NADPH + H+ (r0682), EC 2.3.1.85
   NADP + Butyryl-ACP <-> H + NADPH + But-2-enoyl-ACP  (cytosol)
   Genes: FASN or PECR or MECR

20. r0762 (R)-3-Hydroxyhexanoyl-[acp] --> trans-Hex-2-enoyl-[acp] + H2O (r0762), EC 2.3.1.85
   D-3-Hydroxyhexanoyl-ACP <-> H2O + (2E)-Hexenoyl-ACP  (cytosol)
   Genes: FASN

21. r0763 Hexanoyl-[acp] + NADP+ --> trans-Hex-2-enoyl-[acp] + NADPH + H+ (r0763), EC 2.3.1.85
   NADP + Hexanoyl-ACP <-> H + NADPH + (2E)-Hexenoyl-ACP  (cytosol)
   Genes: FASN

22. r0695 (3R)-3-Hydroxyoctanoyl-[acyl-carrier protein] --> trans-Oct-2-enoyl-[acp] + H2O (r0695), EC 2.3.1.85
   (R)-3-Hydroxyoctanoyl-ACP <-> H2O + (2E)-Octenoyl-ACP  (cytosol)
   Genes: FASN

23. r0765 Octanoyl-[acp] + NADP+ --> trans-Oct-2-enoyl-[acp] + NADPH + H+ (r0765), EC 2.3.1.85
   NADP + Octanoyl-ACP <-> H + NADPH + (2E)-Octenoyl-ACP  (cytosol)
   Genes: FASN

24. r0693 (3R)-3-Hydroxydecanoyl-[acyl-carrier protein] --> trans-Dec-2-enoyl-[acp] + H2O (r0693), EC 2.3.1.85
   (R)-3-Hydroxydecanoyl-ACP <-> H2O + (2E)-Decenoyl-ACP  (cytosol)
   Genes: FASN

25. r0767 Decanoyl-[acp] + NADP+ --> trans-Dec-2-enoyl-[acp] + NADPH + H+ (r0767), EC 2.3.1.85
   NADP + Decanoyl-ACP <-> H + NADPH + (2E)-Decenoyl-ACP  (cytosol)
   Genes: FASN

26. r0770 (R)-3-Hydroxydodecanoyl-[acp] --> trans-Dodec-2-enoyl-[acp] + H2O (r0770), EC 2.3.1.85
   D-3-Hydroxydodecanoyl-ACP <-> H2O + (2E)-Dodecenoyl-ACP  (cytosol)
   Genes: FASN

27. r0712 Dodecanoyl-[acyl-carrier protein] + NADP+ --> trans-Dodec-2-enoyl-[acp] + NADPH + H+ (r0712), EC 2.3.1.85
   NADP + Dodecanoyl-ACP <-> H + NADPH + (2E)-Dodecenoyl-ACP  (cytosol)
   Genes: FASN

28. r0702 (3R)-3-Hydroxytetradecanoyl-[acyl-carrier protein] --> trans-Tetradec-2-enoyl-[acp] + H2O (r0702), EC 2.3.1.85
   (R)-3-Hydroxytetradecanoyl-ACP <-> H2O + (2E)-Tetradecenoyl-ACP  (cytosol)
   Genes: FASN

29. r0771 Tetradecanoyl-[acp] + NADP+ --> trans-Tetradec-2-enoyl-[acp] + NADPH + H+ (r0771), EC 2.3.1.85
   NADP + Myristoyl-ACP <-> H + NADPH + (2E)-Tetradecenoyl-ACP  (cytosol)
   Genes: FASN

30. r0697 (3R)-3-Hydroxypalmitoyl-[acyl-carrier protein] --> trans-Hexadec-2-enoyl-[acp] + H2O (r0697), EC 2.3.1.85
   (R)-3-Hydroxypalmitoyl-ACP <-> H2O + (2E)-Hexadecenoyl-ACP  (cytosol)
   Genes: FASN

31. r0773 Hexadecanoyl-[acp] + NADP+ --> trans-Hexadec-2-enoyl-[acp] + NADPH + H+ (r0773), EC 2.3.1.85
   NADP + Palmitoyl-ACP <-> H + NADPH + (2E)-Hexadecenoyl-ACP  (cytosol)
   Genes: FASN

32. FA160ACPH Hexadecanoyl-[acp] + H2O --> Acyl-carrier protein + Hexadecanoic acid (FA160ACPH), EC 3.1.2.14
   H2O + Palmitoyl-ACP -> H + acyl carrier protein + Hexadecanoic acid  (cytosol)
   Genes: FASN or OLAH

Genes: ACACA, ACACB, FASN, MCAT, OXSM, PECR, MECR, OLAH